Lactobacillus equigenerosi DSM 18793 = JCM 14505 (Tjmoutinho/Lactobacillus): Thiamine metabolism
Organism: Limosilactobacillus equigenerosi DSM 18793 = JCM 14505
5 reactions and 6 genes.
The model file names no subsystems; reactions are grouped by the subsystem or pathway that their identifiers have in BiGG, VMH, KEGG or MetaCyc, so a group may be only a fragment of its pathway.

1. ATP:4-amino-5-hydroxymethyl-2-methylpyrimidine 5-phosphotransferase (rxn02484_c), EC 2.7.1.49
   ATP + Toxopyrimidine ⇌ ADP + H+ + 4-Amino-5-phosphomethyl-2-methylpyrimidine  (cytosol)
   Genes: 1423742_._3_._peg_._805 or 1423742_._3_._peg_._806

2. ATP:4-amino-2-methyl-5-phosphomethylpyrimidine phosphotransferase (rxn03108_c), EC 2.7.4.7
   ATP + H+ + 4-Amino-5-phosphomethyl-2-methylpyrimidine ⇌ ADP + 4-Amino-2-methyl-5-diphosphomethylpyrimidine  (cytosol)
   Genes: 1423742_._3_._peg_._805 or 1423742_._3_._peg_._806

3. ATP:thiamine diphosphotransferase (rxn00440_c), EC 2.7.6.2
   ATP + Thiamin ⇌ AMP + TPP + H+  (cytosol)
   Genes: 1423742_._3_._peg_._861

4. ATP:thiamin-phosphate phosphotransferase (rxn00438_c), EC 2.7.4.16
   ATP + H+ + Thiamine phosphate ⇌ ADP + TPP  (cytosol)
   Genes: 1423742_._3_._peg_._748

5. 1-Deoxy-D-xylulose-5-phosphate pyruvate-lyase (carboxylating) (rxn03909_c), EC 2.2.1.7
   Pyruvate + H+ + Glyceraldehyde3-phosphate → CO2 + 1-deoxy-D-xylulose5-phosphate  (cytosol)
   Genes: 1423742_._3_._peg_._1503 or 1423742_._3_._peg_._703

Genes: 1423742_._3_._peg_._805, 1423742_._3_._peg_._806, 1423742_._3_._peg_._861, 1423742_._3_._peg_._1503, 1423742_._3_._peg_._703, 1423742_._3_._peg_._748